Path2Models BMID000000142245: Lysine degradation
Organism: Chlamydia trachomatis IU824
2 reactions and 3 genes.
The model assigns no subsystems; reactions are grouped by the KEGG pathway of their KEGG reaction, so a group may be only a fragment of its pathway. Arrows are two-way because the pipeline did not curate directions.

- 2 H(+) + 2-oxoadipate(2-) + Enzyme N6-(lipoyl)lysine ⇌ CO(2) + [Dihydrolipoyllysine-residue succinyltransferase] S-glutaryldihydrolipoyllysine in the intracellular. 2-Oxoadipate:lipoamde 2-oxidoreductase(decarboxylating and acceptor-succinylating) (EC 1.2.4.2), encoded by BN197_0551.
- dihydrolipoylprotein + glutaryl-CoA(5-) ⇌ CoA + [Dihydrolipoyllysine-residue succinyltransferase] S-glutaryldihydrolipoyllysine in the intracellular. Glutaryl-CoA:dihydrolipoamide S-succinyltransferase (EC 2.3.1.61), encoded by BN197_0561 or BN197_4041.